1637509.0 (lanl/friendlyNets): Butanoate metabolism
Organism: Acinetobacter sp. N54.MGS-139
4 reactions and 4 genes.
The model file names no subsystems; reactions are grouped by the subsystem or pathway that their identifiers have in BiGG, VMH, KEGG or MetaCyc, so a group may be only a fragment of its pathway.

reaction | equation | compartment | EC | gene rule | PMID
Butanoyl-CoA:acetate CoA-transferase | Butyryl-CoA + Acetate <-> Butyrate + Acetyl-CoA | cytosol | 2.8.3.8 | WP_014206696.1 | -
(R)-Malate:NAD+ oxidoreductase (decarboxylating) | D-Malate + NAD -> NADH + CO2 + Pyruvate | cytosol | 1.1.1.83 | WP_005803190.1 | -
Acetoacetate:CoA ligase (AMP-forming) | ATP + CoA + Acetoacetate -> PPi + AMP + H+ + Acetoacetyl-CoA | cytosol | 6.2.1.16 | WP_002121274.1 | -
(R,R)-Butane-2,3-diol:NAD+ oxidoreductase | BDOH + NAD <-> (-)-acetoin + NADH + H+ | cytosol | 1.1.1.4 | WP_005110937.1 | -